One subsystem of L_lactis_310 (DriesClose/Validation-PaRMMoSaHN), a genome-scale metabolic model of an organism or community that the file does not name: 6 reactions and 3 genes.

1. N-(omega)-Hydroxyarginine,NADPH:oxygen oxidoreductase, EC 1.14.13.39
   2 O2 + NADPH + 2 N-(omega)-Hydroxyarginine => 2 H2O + H+ + NADP + 2 Citrulline + 2 NO  (cytosol)
   Genes: MAHDIM_01740

2. L-Citrulline:L-aspartate ligase (AMP-forming), EC 6.3.4.5
   ATP + Citrulline + L-Aspartate => PPi + 2 H+ + AMP + L-Argininosuccinate  (cytosol)
   Genes: MAHDIM_00955

3. 2-(Nomega-L-arginino)succinate arginine-lyase (fumarate-forming), EC 4.3.2.1
   L-Argininosuccinate <=> L-Arginine + Fumarate  (cytosol)
   Genes: MAHDIM_00960

4. L-Arginine,NADPH:oxygen oxidoreductase (nitric-oxide-forming), EC 1.14.13.39
   3 O2 + NADPH + 2 L-Arginine => 2 H2O + H+ + NADP + 2 Citrulline + 2 NO  (cytosol)
   Genes: MAHDIM_01740

5. L-Arginine,NADPH:oxygen oxidoreductase (N-(omega)-hydroxyarginine-forming), EC 1.14.13.39
   H+ + O2 + NADPH + L-Arginine => H2O + NADP + N-(omega)-Hydroxyarginine  (cytosol)
   Genes: MAHDIM_01740

6. L-Arginine,NADPH:oxygen oxidoreductase (nitric-oxide-forming), EC 1.14.13.39
   H+ + 4 O2 + 3 NADPH + 2 L-Arginine => 4 H2O + 3 NADP + 2 Citrulline + 2 NO  (cytosol)
   Genes: MAHDIM_01740

Genes: MAHDIM_01740, MAHDIM_00960, MAHDIM_00955

Subsystem: nitric oxide biosynthesis II (mammals)